One subsystem of 216816.0 (lanl/friendlyNets), a genome-scale metabolic model of Bifidobacterium longum: 11 reactions and 11 genes.
The model file names no subsystems; reactions are grouped by the subsystem or pathway that their identifiers have in BiGG, VMH, KEGG or MetaCyc, so a group may be only a fragment of its pathway.

1. 5-Amino-2-oxopentanoate:2-oxoglutarate aminotransferase, EC 2.6.1.9
   L-histidinol-phosphate + 2-Oxoglutarate ⇌ imidazole acetol-phosphate + L-Glutamate  (cytosol)
   Genes: SDO43786.1

2. 1-(5-phospho-D-ribosyl)-ATP:diphosphate phospho-alpha-D-ribosyl-transferase, EC 2.4.2.17
   ATP + PRPP → Phosphoribosyl-ATP + PPi + H+  (cytosol)
   Genes: SDO50765.1

3. Phosphoribosyl-ATP pyrophosphohydrolase, EC 3.6.1.31
   H2O + Phosphoribosyl-ATP → PPi + 2 H+ + Phosphoribosyl-AMP  (cytosol)
   Genes: SDO50794.1

4. 1-(5-phospho-D-ribosyl)-AMP 1,6-hydrolase, EC 3.5.4.19
   Phosphoribosyl-AMP + H2O ⇌ phosphoribosylformiminoaicar-phosphate  (cytosol)
   Genes: SDO47481.1

5. N-(5'-Phospho-D-ribosylformimino)-5-amino-1- (5''-phospho-D-ribosyl)-4-imidazolecarboxamide ketol-isomerase, EC 5.3.1.16
   H+ + phosphoribosylformiminoaicar-phosphate ⇌ phosphoribulosylformimino-AICAR-phosphate  (cytosol)
   Genes: SDO43877.1

6. Imidazole-glycerol-3-phosphate synthase, EC 2.4.2.-, 4.1.3.-, 4.3.2.10
   L-Glutamine + phosphoribulosylformimino-AICAR-phosphate → D-erythro-imidazol-glycerol-phosphate + L-Glutamate + 2 H+ + AICAR  (cytosol)
   Genes: SDO47460.1 or SDO43867.1

7. D-erythro-1-(Imidazol-4-yl)glycerol 3-phosphate hydro-lyase, EC 4.2.1.19
   D-erythro-imidazol-glycerol-phosphate → H2O + imidazole acetol-phosphate  (cytosol)
   Genes: SDO43808.1

8. L-Histidinol:NAD+ oxidoreductase, EC 1.1.1.23
   L-Histidinol + NAD ⇌ L-Histidinal + NADH + H+  (cytosol)
   Genes: SDO43766.1

9. L-Histidinal:NAD+ oxidoreductase, EC 1.1.1.23
   H2O + NAD + L-Histidinal → NADH + 2 H+ + L-Histidine  (cytosol)
   Genes: SDO43766.1

10. L-histidine ammonia-lyase (urocanate-forming), EC 4.3.1.3
   L-Histidine → Urocanate + NH3  (cytosol)
   Genes: SDO33985.1

11. Imidazole acetaldehyde:NAD+ oxidoreductase, EC 1.2.1.3
   Imidazole acetaldehyde + H2O + NAD → 4-Imidazoleacetate + NADH + 2 H+  (cytosol)
   Genes: SDO60296.1

Subsystem: Histidine metabolism